One subsystem of SciMM904wyr1 (JBEI/jqmm), a genome-scale metabolic model of Saccharomyces cerevisiae S288C: 19 reactions and 10 genes.

1. 2 aceto 2 hydroxybutanoate synthase  mitochondrial, EC 2.2.1.6
   2-Oxobutanoate + H+ + Pyruvate => (S)-2-Aceto-2-hydroxybutanoate + CO2  (mitochondrion)
   Genes: ILV6 [YCL009C] and ILV2 [YMR108W]

2. Ketol acid reductoisomerase  2 Aceto 2 hydroxybutanoate   mitochondrial, EC 1.1.1.86
   (S)-2-Aceto-2-hydroxybutanoate + H+ + NADPH => (R)-2,3-Dihydroxy-3-methylpentanoate + NADP+  (mitochondrion)
   Genes: ILV5 [YLR355C]

3. Dihydroxy acid dehydratase  2 3 dihydroxy 3 methylpentanoate   mitochondrial, EC 4.2.1.9
   (R)-2,3-Dihydroxy-3-methylpentanoate => (S)-3-Methyl-2-oxopentanoate + H2O  (mitochondrion)
   Genes: ILV3 [YJR016C]

4. Isoleucine transaminase  mitochondrial, EC 2.6.1.42
   2-Oxoglutarate + L-Isoleucine <=> (S)-3-Methyl-2-oxopentanoate + L-Glutamate  (mitochondrion)
   Genes: BAT1 [YHR208W]

5. Leucine transaminase  mitochondrial, EC 2.6.1.42, 2.6.1.6, 2.6.1.67
   2-Oxoglutarate + L-Leucine <=> 4-Methyl-2-oxopentanoate + L-Glutamate  (mitochondrion)
   Genes: BAT1 [YHR208W]

6. Acetolactate synthase  mitochondrial, EC 2.2.1.6
   H+ + 2 Pyruvate => (S)-2-Acetolactate + CO2  (mitochondrion)
   Genes: ILV6 [YCL009C] and ILV2 [YMR108W]

7. Acetohydroxy acid isomeroreductase  mitochondrial, EC 1.1.1.383, 1.1.1.86
   (S)-2-Acetolactate + H+ + NADPH => (R)-2,3-Dihydroxy-3-methylbutanoate + NADP+  (mitochondrion)
   Genes: ILV5 [YLR355C]

8. Dihydroxy acid dehydratase  2 3 dihydroxy 3 methylbutanoate   mitochondrial, EC 4.2.1.9
   (R)-2,3-Dihydroxy-3-methylbutanoate => 3-Methyl-2-oxobutanoate + H2O  (mitochondrion)
   Genes: ILV3 [YJR016C]

9. 2 isopropylmalate synthase  mitochondrial, EC 2.3.3.13
   3-Methyl-2-oxobutanoate + Acetyl-CoA + H2O => 3-Carboxy-3-hydroxy-4-methylpentanoate + CoA + H+  (mitochondrion)
   Genes: LEU4 [YNL104C]

10. Isoleucine transaminase, EC 2.6.1.42
   2-Oxoglutarate + L-Isoleucine <=> (S)-3-Methyl-2-oxopentanoate + L-Glutamate  (cytosol)
   Genes: BAT2 [YJR148W]

11. Leucine transaminase, EC 2.6.1.42, 2.6.1.6, 2.6.1.67
   2-Oxoglutarate + L-Leucine <=> 4-Methyl-2-oxopentanoate + L-Glutamate  (cytosol)
   Genes: BAT2 [YJR148W]

12. Valine transaminase, EC 2.6.1.42, 2.6.1.6
   2-Oxoglutarate + L-Valine <=> 3-Methyl-2-oxobutanoate + L-Glutamate  (cytosol)
   Genes: BAT2 [YJR148W]

13. 2-isopropylmalate synthase, EC 2.3.3.13
   3-Methyl-2-oxobutanoate + Acetyl-CoA + H2O => 3-Carboxy-3-hydroxy-4-methylpentanoate + CoA + H+  (cytosol)
   Genes: LEU9 [YOR108W] or LEU4 [YNL104C]

14. 2-isopropylmalate hydratase, EC 4.2.1.33
   2-Isopropylmaleate + H2O <=> 3-Carboxy-3-hydroxy-4-methylpentanoate  (cytosol)
   Genes: LEU1 [YGL009C]

15. 3-isopropylmalate dehydrogenase, EC 1.1.1.85
   3-Carboxy-2-hydroxy-4-methylpentanoate + NAD+ => 3-Carboxy-4-methyl-2-oxopentanoate + H+ + NADH  (cytosol)
   Genes: LEU2 [YCL018W]

16. 2-Oxo-4-methyl-3-carboxypentanoate decarboxylation, EC 1.1.1.85
   3-Carboxy-4-methyl-2-oxopentanoate + H+ => 4-Methyl-2-oxopentanoate + CO2  (cytosol)
   Genes: BAT2 [YJR148W]

17. 3-isopropylmalate dehydratase, EC 4.2.1.33
   3-Carboxy-2-hydroxy-4-methylpentanoate <=> 2-Isopropylmaleate + H2O  (cytosol)
   Genes: LEU1 [YGL009C]

18. 2 oxo 4 methyl 3 carboxypentanoate decarboxylation, EC 1.1.1.85
   3-Carboxy-4-methyl-2-oxopentanoate + H+ => 4-Methyl-2-oxopentanoate + CO2  (mitochondrion)
   Genes: BAT1 [YHR208W]

19. Valine transaminase  mitochondiral, EC 2.6.1.42, 2.6.1.6
   2-Oxoglutarate + L-Valine => 3-Methyl-2-oxobutanoate + L-Glutamate  (mitochondrion)
   Genes: BAT1 [YHR208W]

Genes: ILV6, ILV2, ILV3, BAT2, BAT1, LEU2, LEU1, LEU9, LEU4, ILV5

Subsystem: Valine, Leucine, and Isoleucine Metabolism